562.0 (lanl/friendlyNets): Histidine metabolism
Organism: Escherichia coli
14 reactions and 12 genes.
The model file names no subsystems; reactions are grouped by the subsystem or pathway that their identifiers have in BiGG, VMH, KEGG or MetaCyc, so a group may be only a fragment of its pathway.

1. 5-Amino-2-oxopentanoate:2-oxoglutarate aminotransferase (rxn02320_c0), EC 2.6.1.9
   L-histidinol-phosphate + 2-Oxoglutarate <=> imidazole acetol-phosphate + L-Glutamate  (cytosol)
   Genes: MCZ6945614.1

2. N-Formimino-L-glutamate formiminohydrolase (rxn01639_c0), EC 3.5.3.8
   Formamide + L-Glutamate => H2O + N-Formimino-L-glutamate  (cytosol)
   Genes: MCZ6948754.1

3. 1-(5-phospho-D-ribosyl)-ATP:diphosphate phospho-alpha-D-ribosyl-transferase (rxn00789_c0), EC 2.4.2.17
   ATP + PRPP => Phosphoribosyl-ATP + PPi + H+  (cytosol)
   Genes: MCZ6945612.1

4. Phosphoribosyl-ATP pyrophosphohydrolase (rxn02834_c0), EC 3.6.1.31
   H2O + Phosphoribosyl-ATP => PPi + 2 H+ + Phosphoribosyl-AMP  (cytosol)
   Genes: MCZ6945619.1

5. 1-(5-phospho-D-ribosyl)-AMP 1,6-hydrolase (rxn02835_c0), EC 3.5.4.19
   Phosphoribosyl-AMP + H2O <=> phosphoribosylformiminoaicar-phosphate  (cytosol)
   Genes: MCZ6945619.1

6. N-(5'-Phospho-D-ribosylformimino)-5-amino-1- (5''-phospho-D-ribosyl)-4-imidazolecarboxamide ketol-isomerase (rxn03175_c0), EC 5.3.1.16
   H+ + phosphoribosylformiminoaicar-phosphate <=> phosphoribulosylformimino-AICAR-phosphate  (cytosol)
   Genes: MCZ6945617.1

7. Imidazole-glycerol-3-phosphate synthase (rxn03135_c0), EC 2.4.2.-, 4.1.3.-, 4.3.2.10
   L-Glutamine + phosphoribulosylformimino-AICAR-phosphate => D-erythro-imidazol-glycerol-phosphate + L-Glutamate + 2 H+ + AICAR  (cytosol)
   Genes: MCZ6945616.1 or MCZ6945618.1

8. D-erythro-1-(Imidazol-4-yl)glycerol 3-phosphate hydro-lyase (rxn02473_c0), EC 4.2.1.19
   D-erythro-imidazol-glycerol-phosphate => H2O + imidazole acetol-phosphate  (cytosol)
   Genes: MCZ6945615.1

9. L-Histidinol-phosphate phosphohydrolase (rxn02160_c0), EC 3.1.3.15
   H2O + L-histidinol-phosphate => L-Histidinol + Phosphate  (cytosol)
   Genes: MCZ6945615.1

10. L-Histidinol:NAD+ oxidoreductase (rxn02159_c0), EC 1.1.1.23
   NAD + L-Histidinol <=> L-Histidinal + NADH + H+  (cytosol)
   Genes: MCZ6945613.1

11. L-Histidinal:NAD+ oxidoreductase (rxn00863_c0), EC 1.1.1.23
   H2O + NAD + L-Histidinal => NADH + 2 H+ + L-Histidine  (cytosol)
   Genes: MCZ6945613.1

12. L-histidine ammonia-lyase (urocanate-forming) (rxn00867_c0), EC 4.3.1.3
   L-Histidine => Urocanate + NH3  (cytosol)
   Genes: MCZ6948755.1

13. 4,5-Dihydro-4-oxo-5-imidazolepropanoate hydro-lyase (rxn02085_c0), EC 4.2.1.49
   H+ + 4-Imidazolone-5-propanoate <=> H2O + Urocanate  (cytosol)
   Genes: MCZ6948750.1

14. 4-imidazolone-5-propanoate amidohydrolase (rxn01642_c0), EC 3.5.2.7
   4-Imidazolone-5-propanoate + H2O + H+ => N-Formimino-L-glutamate  (cytosol)
   Genes: MCZ6948753.1